Oxidative phosphorylation - Bacillus anthracis Ames Ancestor
KEGG pathway bar00190
Organism: Bacillus anthracis Ames Ancestor (Prokaryotes > Bacteria > Bacilli > Bacillus)
Genes are placed on KEGG's reference pathway by orthology. The organism may not use every step.
Class: Metabolism > Energy metabolism

## Reactions
  Succinate + Quinone => Fumarate + Hydroquinone. Quinone + Succinate <=> Hydroquinone + Fumarate (R02164, EC 1.3.5.1). Catalysed by succinate dehydrogenase flavoprotein subunit: sdhA (GBAA_4754); succinate dehydrogenase iron-sulfur subunit: sdhB (GBAA_4753); succinate dehydrogenase cytochrome b subunit: sdhC (GBAA_4755).
  Ubiquinone + NADH + H+ => Ubiquinol + NAD+. Ubiquinone + NADH + H+ + 4 H+ <=> Ubiquinol + NAD+ + 4 H+ (R11945, EC 7.1.1.2). Catalysed by NADH-quinone oxidoreductase subunit A: nuoA (GBAA_5542); NADH-quinone oxidoreductase subunit B: nuoB (GBAA_5541); NADH-quinone oxidoreductase subunit C: GBAA_5540; NADH-quinone oxidoreductase subunit D: nuoD (GBAA_5539); NADH-quinone oxidoreductase subunit H: nuoH (GBAA_5538); NADH-quinone oxidoreductase subunit I: nuoI (GBAA_5537); NADH-quinone oxidoreductase subunit J: nuoJ (GBAA_5536); NADH-quinone oxidoreductase subunit K: nuoK (GBAA_5535); NADH-quinone oxidoreductase subunit L: nuoL (GBAA_5534); NADH-quinone oxidoreductase subunit M: nuoM (GBAA_5533); NADH-quinone oxidoreductase subunit N: nuoN (GBAA_5532).

## Other genes on the map
  qcrA (GBAA_1544): menaquinol-cytochrome c reductase, iron-sulfur subunit [K03886; EC 7.1.1.8]
  qcrB (GBAA_1545): menaquinol-cytochrome c reductase, cytochrome b subunit [K03887; EC 7.1.1.8]
  qcrC (GBAA_1546): menaquinol-cytochrome c reductase, cytochrome b/c subunit [K03888; EC 7.1.1.8]
  GBAA_4155: protoheme IX farnesyltransferase [K02257; EC 2.5.1.141]
  ctaF (GBAA_4151): cytochrome c oxidase, subunit IVB [K02277; EC 7.1.1.9]
  ctaE (GBAA_4152): cytochrome c oxidase, subunit III [K02276; EC 7.1.1.9]
  ctaD (GBAA_4153): cytochrome c oxidase, subunit I [K02274; EC 7.1.1.9]
  ctaC (GBAA_4154): cytochrome c oxidase, subunit II [K02275; EC 7.1.1.9]
  ctaA (GBAA_4156): cytochrome aa3 controlling protein [K02259; EC 1.17.99.9]
  qoxD (GBAA_0700): cytochrome aa3 quinol oxidase, subunit IV [K02829; EC 7.1.1.5]
  qoxC (GBAA_0701): cytochrome aa3 quinol oxidase, subunit III [K02828; EC 7.1.1.5]
  qoxB (GBAA_0702): cytochrome aa3 quinol oxidase, subunit I [K02827; EC 7.1.1.5]
  qoxA (GBAA_0703): cytochrome aa3 quinol oxidase, subunit II [K02826; EC 7.1.1.5]
  cydA1 (GBAA_1943): cytochrome d ubiquinol oxidase, subunit I [K00425; EC 7.1.1.7]
  cydA3 (GBAA_5460): cytochrome d ubiquinol oxidase, subunit I [K00425; EC 7.1.1.7]
  cydA2 (GBAA_5050): cytochrome d ubiquinol oxidase, subunit I [K00425; EC 7.1.1.7]
  cydB1 (GBAA_1944): cytochrome d ubiquinol oxidase, subunit II [K00426; EC 7.1.1.7]
  GBAA_5461: putative cytochrome d ubiquinol oxidase, subunit II [K00426; EC 7.1.1.7]
  cydB2 (GBAA_5051): cytochrome d ubiquinol oxidase, subunit II [K00426; EC 7.1.1.7]
  GBAA_4192: cytochrome d ubiquinol oxidase, subunit II-related protein [K00426; EC 7.1.1.7]
  atpA (GBAA_5549): ATP synthase F1, alpha subunit [K02111; EC 7.1.2.2, 7.2.2.1]
  atpD (GBAA_5547): ATP synthase F1, beta subunit [K02112; EC 7.1.2.2, 7.2.2.1]
  atpG (GBAA_5548): ATP synthase F1, gamma subunit [K02115]
  atpH (GBAA_5550): ATP synthase F1, delta subunit [K02113]
  atpC (GBAA_5546): ATP synthase F1, epsilon subunit [K02114]
  atpB (GBAA_5553): ATP synthase F0, A subunit [K02108]
  atpF (GBAA_5551): ATP synthase F0, B subunit [K02109]
  atpE (GBAA_5552): ATP synthase F0, C subunit [K02110]
  ppaC (GBAA_2826): inorganic pyrophosphatase, manganese-dependent [K15986; EC 3.6.1.1]
  GBAA_5390: hydrolase, haloacid dehalogenase-like family [K06019; EC 3.6.1.1]
  ppk (GBAA_4208): polyphosphate kinase [K00937; EC 2.7.4.1]

## Modules complete in this genome
  Cytochrome bc1 complex respiratory unit (M00151)
  Cytochrome c oxidase, prokaryotes (M00155)
  Cytochrome aa3-600 menaquinol oxidase (M00416)
  F-type ATPase, prokaryotes and chloroplasts (M00157)
